A KEGG organism pathway
Organism: Roseomonas cutis (Prokaryotes > Bacteria > Alphaproteobacteria > Roseomonas)
Genes are placed on KEGG's reference pathway by orthology. The organism may not use every step.
Only part of this genome's gene assignments is listed here.

Reactions
N-Acetyl-L-glutamate 5-phosphate => N-Acetyl-L-glutamate 5-semialdehyde. N-Acetyl-L-glutamate 5-semialdehyde + Orthophosphate + NADP+ <=> N-Acetyl-L-glutamate 5-phosphate + NADPH + H+ (R03443, EC 1.2.1.38). Catalysed by N-acetyl-gamma-glutamyl-phosphate reductase: argC (LPC08_13495).
2-Oxoglutarate => Succinyl-CoA. 2-Oxoglutarate + CoA + NAD+ <=> Succinyl-CoA + CO2 + NADH + H+ (R08549, EC 1.2.1.105). Catalysed by dihydrolipoyl dehydrogenase: lpdA (LPC08_01420), lpdA (LPC08_09375).
2-Oxoadipate => Glutaryl-CoA. 2-Oxoadipate + CoA + NAD+ <=> Glutaryl-CoA + CO2 + NADH + H+ (R01933, EC 1.2.1.-). Catalysed by dihydrolipoyl dehydrogenase: lpdA.
Pyruvate => Acetyl-CoA. Pyruvate + CoA + NAD+ <=> Acetyl-CoA + CO2 + NADH + H+ (R00209, EC 1.2.1.104). Catalysed by dihydrolipoyl dehydrogenase: lpdA.
3-Methyl-2-oxobutanoic acid => 2-Methylpropanoyl-CoA. 3-Methyl-2-oxobutanoic acid + CoA + NAD+ <=> 2-Methylpropanoyl-CoA + CO2 + NADH + H+ (R01210, EC 1.2.1.25). Catalysed by dihydrolipoyl dehydrogenase: lpdA.
(S)-3-Methyl-2-oxopentanoic acid => (S)-2-Methylbutanoyl-CoA. (S)-3-Methyl-2-oxopentanoic acid + CoA + NAD+ <=> (S)-2-Methylbutanoyl-CoA + CO2 + NADH + H+ (R03171, EC 1.2.1.25). Catalysed by dihydrolipoyl dehydrogenase: lpdA.
4-Methyl-2-oxopentanoate => 3-Methylbutanoyl-CoA. 4-Methyl-2-oxopentanoate + CoA + NAD+ <=> 3-Methylbutanoyl-CoA + CO2 + NADH + H+ (R01651, EC 1.2.1.25). Catalysed by dihydrolipoyl dehydrogenase: lpdA.

Name of this pathway: 2-Oxocarboxylic acid metabolism - Roseomonas cutis
KEGG pathway rcd01210
Class: Pathway map
